De Novo Triacylglycerol Biosynthesis TG(i-24:0/i-13:0/a-25:0) (PW167825)

Organism: Bos taurus
Category: Metabolic
Propagated by homology from PW043922

Description
A triglyceride (TG, triacylglycerol, TAG, or triacylglyceride) is an ester derived from glycerol and three fatty acids. Triglycerides are the main constituents of body fat in humans and other animals, as well as vegetable fat. They are also present in the blood to enable the bidirectional transference of adipose fat and blood glucose from the liver, and are a major component of human skin oils. (Wikipedia) De novo biosynthesis of triglycerides is also known as the phosphatidic acid pathway, and it is mainly associated with the liver and adipose tissue. All membrane-localized enzymes are coloured dark green in the image. First, dihydroxyacetone phosphate (or glycerone phosphate) from glycolysis is used by the cytosolic enzyme glycerol-3-phosphate dehydrogenase [NAD(+)] to synthesize sn-glycerol 3-phosphate. Second, the mitochondrial outer membrane enzyme glycerol-3-phosphate acyltransferase esterifies an acyl-group to the sn-1 position of sn-glycerol 3-phosphate to form 1-acyl-sn-glycerol 3-phosphate (lysophosphatidic acid or LPA). The next three steps are localized to the endoplasmic reticulum membrane. The enzyme 1-acyl-sn-glycerol-3-phosphate acyltransferase converts LPA into phosphatidic acid (1,2-diacyl-sn-glycerol 3-phosphate) by esterifying an acyl-group to the sn-2 position of the glycerol backbone. Next, magnesium-dependent phosphatidate phosphatase catalyzes the conversion of phosphatidic acid into diacylglycerol. Last, the enzyme diacylglycerol O-acyltransferase synthesizes triacylglycerol from diacylglycerol and a fatty acyl-CoA.

Reactions among these elements
1. Dihydroxyacetone phosphate + NADH => Glycerol 3-phosphate + NAD; catalysed by Glycerol-3-phosphate dehydrogenase [NAD(+)], cytoplasmic (GPD1)
2. Isotetracosanoyl-CoA + Glycerol 3-phosphate => Coenzyme A + LysoPA(i-24:0/0:0); catalysed by Glycerol-3-phosphate acyltransferase (GNPAT)
3. LysoPA(i-24:0/0:0) + Isotridecanoyl-CoA => Coenzyme A + PA(i-24:0/i-13:0); catalysed by 1-Acyl-sn-glycerol-3-phosphate acyltransferase (AGPAT1)
4. PA(i-24:0/i-13:0) + Water => DG(i-24:0/i-13:0/0:0) + Phosphate; catalysed by Phosphatidate phosphatase
5. DG(i-24:0/i-13:0/0:0) + Anteisopentacosanoyl-CoA => TG(i-24:0/i-13:0/a-25:0) + Coenzyme A; catalysed by Diacylglycerol O-acyltransferase

Proteins
Glycerol-3-phosphate dehydrogenase [NAD(+)], cytoplasmic (GPD1, Q5EA88)

Metabolites
Anteisopentacosanoyl-CoA; Coenzyme A; DG(i-24:0/i-13:0/0:0); Dihydroxyacetone phosphate; Glycerol 3-phosphate; Hydrogen Ion; Isotetracosanoyl-CoA; Isotridecanoyl-CoA; LysoPA(i-24:0/0:0); NAD; NADH; PA(i-24:0/i-13:0); Phosphate; TG(i-24:0/i-13:0/a-25:0); Water